AGORA2 Salmonella enterica subsp enterica serovar Paratyphi B str SPB7: N-glycan degradation
Organism: Salmonella enterica subsp enterica serovar Paratyphi B str SPB7
7 reactions and 8 genes.

1. alpha-L-fucoside fucohydrolase
   alpha-L-Fucoside + Water <-> L-fucose + alcohol  (cytosol)
   Genes: WP_000024775.1

2. CMP-N-acetylneuraminate:alpha-N-acetylneuraminyl-2,3-beta-D-galactoside alpha-2,8-N-acetylneuraminyltransferase
   CMP-N-acetyl-beta-neuraminate(2-) + alpha-N-acetylneuraminosyl-(2->3)-beta-D-galactosyl-(1->4)-beta-D-glucosylceramide(1-) <-> CMP + GD3 + proton  (cytosol)
   Genes: SPAB_RS12905 or WP_000348074.1

3. CMP-N-acetylneuraminate:alpha-N-acetylneuraminyl-2,3-beta-D-galactoside alpha-2,8-N-acetylneuraminyltransferase
   alpha-N-Acetylneuraminyl-2,3-beta-D-galactosyl-R + CMP-N-acetyl-beta-neuraminate(2-) <-> alpha-N-Acetylneuraminyl-2,8-alpha-N-acetylneuraminyl-2,3-beta-D- galactosyl-R + CMP + proton  (cytosol)
   Genes: SPAB_RS12905 or WP_000348074.1

4. Acylneuraminyl hydrolase
   N-acetylneuraminate + GT1b <-> GQ1 + Water  (cytosol)
   Genes: WP_000871545.1 or SPAB_RS19065

5. Acylneuraminyl hydrolase
   N-acetylneuraminate + D-galactosyl-N-acylsphingosine + proton <-> N-Acetylneuraminyl-Galactosylceramide + Water  (cytosol)
   Genes: SPAB_RS19065 or WP_000871545.1

6. Dolichyl-beta-D-mannosyl-phosphate dolichylphosphohydrolase
   Dolichyl phosphate D-mannose, human liver homolog + 10 Water <-> dolichyl phosphate(2-) + 10 proton + 10 D-Mannose  (cytosol)
   Genes: WP_000595626.1

7. UDP-alpha-D-galactose:D-galactosyl-(1->4)-beta-D-glucosyl-R 3-beta-galactosyltransferase
   D-Galactosyl-1,4-beta-D-glucosyl-R + UDP-D-galactose(2-) <-> D-Galactosyl-1,3-beta-D-galactosyl-1,4-beta-D-glucosyl-R + proton + UDP  (cytosol)
   Genes: SPAB_RS01185 or WP_000741217.1